Pathway: Biosynthesis of cofactors - Brucella inopinata (part 2 of 2)
KEGG pathway bio01240
Organism: Brucella inopinata (Prokaryotes > Bacteria > Alphaproteobacteria > Brucella)
Derived from the reference map by orthology, which does not show that the pathway is active here.

Riboflavin biosynthesis, plants and bacteria, GTP => riboflavin/FMN/FAD (module M00125, partly present):
5. New starting compound: D-Ribulose 5-phosphate => L-3,4-Dihydroxybutan-2-one 4-phosphate. D-Ribulose 5-phosphate <=> L-3,4-Dihydroxybutan-2-one 4-phosphate + Formate (R07281, EC 4.1.99.12). Catalysed by 3,4-dihydroxy 2-butanone 4-phosphate synthase / GTP cyclohydrolase II: ribAB.
6. 5-Amino-6-(1-D-ribitylamino)uracil + L-3,4-Dihydroxybutan-2-one 4-phosphate => 6,7-Dimethyl-8-(D-ribityl)lumazine. 5-Amino-6-(1-D-ribitylamino)uracil + L-3,4-Dihydroxybutan-2-one 4-phosphate <=> 6,7-Dimethyl-8-(D-ribityl)lumazine + 2 H2O + Orthophosphate (R04457, EC 2.5.1.78). Catalysed by 6,7-dimethyl-8-ribityllumazine synthase: ribH (BR141012304_11881), BR141012304_20332.
7. 6,7-Dimethyl-8-(D-ribityl)lumazine => Riboflavin. 2 6,7-Dimethyl-8-(D-ribityl)lumazine <=> Riboflavin + 5-Amino-6-(1-D-ribitylamino)uracil (R00066, EC 2.5.1.9). Catalysed by riboflavin synthase: ribE (BR141012304_11882).
8. Riboflavin => FMN. ATP + Riboflavin <=> ADP + FMN (R00549, EC 2.7.1.26). Catalysed by riboflavin kinase / FMN adenylyltransferase: ribF (BR141012304_20752).
9. FMN => FAD. ATP + FMN <=> Diphosphate + FAD (R00161, EC 2.7.7.2). Catalysed by riboflavin kinase / FMN adenylyltransferase: ribF.

Pimeloyl-ACP biosynthesis, BioC-BioH pathway, malonyl-ACP => pimeloyl-ACP (module M00572, partly present):
1. Malonyl-[acyl-carrier protein] => Malonyl-[acp] methyl ester. Reaction R09543. No gene is listed for this step.
2. Malonyl-[acp] methyl ester => 3-Ketoglutaryl-[acp] methyl ester. Malonyl-[acp] methyl ester + Malonyl-[acyl-carrier protein] <=> 3-Ketoglutaryl-[acp] methyl ester + CO2 + Acyl-carrier protein (R10115, EC 2.3.1.179, 2.3.1.41). Catalysed by 3-oxoacyl-[acyl-carrier-protein] synthase I: BR141012304_10573; 3-oxoacyl-[acyl-carrier-protein] synthase II: BR141012304_10102, BR141012304_11804, BR141012304_11805.
3. 3-Ketoglutaryl-[acp] methyl ester => 3-Hydroxyglutaryl-[acp] methyl ester. 3-Ketoglutaryl-[acp] methyl ester + NADPH + H+ <=> 3-Hydroxyglutaryl-[acp] methyl ester + NADP+ (R10116, EC 1.1.1.100). Catalysed by 3-oxoacyl-[acyl-carrier protein] reductase: BR141012304_10104, BR141012304_20231, BR141012304_20582, BR141012304_20795, BR141012304_21009.
4. 3-Hydroxyglutaryl-[acp] methyl ester => Enoylglutaryl-[acp] methyl ester. 3-Hydroxyglutaryl-[acp] methyl ester <=> Enoylglutaryl-[acp] methyl ester + H2O (R10117, EC 4.2.1.59). Catalysed by 3-hydroxyacyl-[acyl-carrier-protein] dehydratase: fabZ (BR141012304_11535).
5. Enoylglutaryl-[acp] methyl ester => Glutaryl-[acp] methyl ester. Enoylglutaryl-[acp] methyl ester + NADPH + H+ <=> Glutaryl-[acp] methyl ester + NADP+ (R10118, EC 1.3.1.10). Catalysed by enoyl-[acyl-carrier protein] reductase I: BR141012304_10140, BR141012304_10574.
6. Glutaryl-[acp] methyl ester => 3-Ketopimeloyl-[acp] methyl ester. Glutaryl-[acp] methyl ester + Malonyl-[acyl-carrier protein] <=> 3-Ketopimeloyl-[acp] methyl ester + CO2 + Acyl-carrier protein (R10119, EC 2.3.1.179, 2.3.1.41). Catalysed by 3-oxoacyl-[acyl-carrier-protein] synthase I: BR141012304_10573; 3-oxoacyl-[acyl-carrier-protein] synthase II: BR141012304_10102, BR141012304_11804, BR141012304_11805.
7. 3-Ketopimeloyl-[acp] methyl ester => 3-Hydroxypimeloyl-[acp] methyl ester. 3-Ketopimeloyl-[acp] methyl ester + NADPH + H+ <=> 3-Hydroxypimeloyl-[acp] methyl ester + NADP+ (R10120, EC 1.1.1.100). Catalysed by 3-oxoacyl-[acyl-carrier protein] reductase: BR141012304_10104, BR141012304_20231, BR141012304_20582, BR141012304_20795, BR141012304_21009.
8. 3-Hydroxypimeloyl-[acp] methyl ester => Enoylpimeloyl-[acp] methyl ester. 3-Hydroxypimeloyl-[acp] methyl ester <=> Enoylpimeloyl-[acp] methyl ester + H2O (R10121, EC 4.2.1.59). Catalysed by 3-hydroxyacyl-[acyl-carrier-protein] dehydratase: fabZ.
9. Enoylpimeloyl-[acp] methyl ester => Pimeloyl-[acyl-carrier protein] methyl ester. Enoylpimeloyl-[acp] methyl ester + NADPH + H+ <=> Pimeloyl-[acyl-carrier protein] methyl ester + NADP+ (R10122, EC 1.3.1.10). Catalysed by enoyl-[acyl-carrier protein] reductase I: BR141012304_10140, BR141012304_10574.
10. Pimeloyl-[acyl-carrier protein] methyl ester => Pimeloyl-[acyl-carrier protein]. Reaction R09725. No gene is listed for this step.

Ubiquinone biosynthesis, O2-independent, prokaryotes, chorismate (+ polyprenyl-PP) => ubiquinol (module M00989, partly present):
1. Chorismate <=> 4-Hydroxybenzoate. Reaction R01302. No gene is listed for this step.
2. 4-Hydroxybenzoate + all-trans-Polyprenyl diphosphate => 4-Hydroxy-3-polyprenylbenzoate. all-trans-Polyprenyl diphosphate + 4-Hydroxybenzoate <=> 4-Hydroxy-3-polyprenylbenzoate + Diphosphate (R05000, EC 2.5.1.39). Catalysed by 4-hydroxybenzoate polyprenyltransferase: ubiA (BR141012304_10144).
3. 4-Hydroxy-3-polyprenylbenzoate => 2-Polyprenylphenol. 2-Polyprenylphenol + CO2 <=> 4-Hydroxy-3-polyprenylbenzoate (R04985, EC 4.1.1.98). Catalysed by 4-hydroxy-3-polyprenylbenzoate decarboxylase: ubiD (BR141012304_20675); flavin prenyltransferase: BR141012304_20674.
4. 2-Polyprenylphenol => 2-Polyprenyl-6-hydroxyphenol. 2-Polyprenylphenol + Prephenate + Acceptor <=> 2-Polyprenyl-6-hydroxyphenol + Phenylpyruvate + CO2 + Reduced acceptor (R13439, EC 1.97.1.15). Catalysed by 2-(all-trans-polyprenyl)phenol 6-hydroxylase (prephenate) UbiU: BR141012304_20677; 2-(all-trans-polyprenyl)phenol 6-hydroxylase (prephenate) UbiV: BR141012304_20678.
5. 2-Polyprenyl-6-hydroxyphenol => 2-Polyprenyl-6-methoxyphenol. 2-Polyprenyl-6-hydroxyphenol + S-Adenosyl-L-methionine <=> 2-Polyprenyl-6-methoxyphenol + S-Adenosyl-L-homocysteine (R08769, EC 2.1.1.222). Catalysed by 2-polyprenyl-6-hydroxyphenyl methylase / 3-demethylubiquinone-9 3-methyltransferase: ubiG (BR141012304_10844).
6. 2-Polyprenyl-6-methoxyphenol => 2-Methoxy-6-all-trans-polyprenyl-1,4-benzoquinol. 2-Polyprenyl-6-methoxyphenol + Prephenate + Acceptor <=> 2-Methoxy-6-all-trans-polyprenyl-1,4-benzoquinol + Phenylpyruvate + CO2 + Reduced acceptor (R13440, EC 1.97.1.15). Catalysed by 2-(all-trans-polyprenyl)phenol 6-hydroxylase (prephenate) UbiU: BR141012304_20677; 2-(all-trans-polyprenyl)phenol 6-hydroxylase (prephenate) UbiV: BR141012304_20678.
7. 2-Methoxy-6-all-trans-polyprenyl-1,4-benzoquinol => 5-Methoxy-2-methyl-3-(all-trans-polyprenyl)benzene-1,4-diol. S-Adenosyl-L-methionine + 2-Methoxy-6-all-trans-polyprenyl-1,4-benzoquinol <=> S-Adenosyl-L-homocysteine + 5-Methoxy-2-methyl-3-(all-trans-polyprenyl)benzene-1,4-diol (R09737, EC 2.1.1.201). Catalysed by demethylmenaquinone methyltransferase / 2-methoxy-6-polyprenyl-1,4-benzoquinol methylase: ubiE (BR141012304_20848).
8. 5-Methoxy-2-methyl-3-(all-trans-polyprenyl)benzene-1,4-diol => 3-Demethylubiquinol. 5-Methoxy-2-methyl-3-(all-trans-polyprenyl)benzene-1,4-diol + Prephenate + Acceptor <=> 3-Demethylubiquinol + Phenylpyruvate + CO2 + Reduced acceptor (R13441, EC 1.97.1.15). Catalysed by 2-(all-trans-polyprenyl)phenol 6-hydroxylase (prephenate) UbiU: BR141012304_20677; 2-(all-trans-polyprenyl)phenol 6-hydroxylase (prephenate) UbiV: BR141012304_20678.
9. 3-Demethylubiquinol => Ubiquinol. S-Adenosyl-L-methionine + 3-Demethylubiquinol <=> S-Adenosyl-L-homocysteine + Ubiquinol (R12657, EC 2.1.1.64). Catalysed by 2-polyprenyl-6-hydroxyphenyl methylase / 3-demethylubiquinone-9 3-methyltransferase: ubiG.

De novo pyrimidine biosynthesis, glutamine (+ PRPP) => UMP (module M00051, partly present):
1. L-Glutamine => Carbamoyl phosphate. 2 ATP + L-Glutamine + HCO3- + H2O <=> 2 ADP + Orthophosphate + L-Glutamate + Carbamoyl phosphate (R00575, EC 6.3.5.5). Catalysed by carbamoyl-phosphate synthase large subunit: carB (BR141012304_11215); carbamoyl-phosphate synthase small subunit: BR141012304_11217.
2. Carbamoyl phosphate => N-Carbamoyl-L-aspartate. Carbamoyl phosphate + L-Aspartate <=> Orthophosphate + N-Carbamoyl-L-aspartate (R01397, EC 2.1.3.2). Catalysed by aspartate carbamoyltransferase catalytic subunit: BR141012304_20431.
3. N-Carbamoyl-L-aspartate => (S)-Dihydroorotate. (S)-Dihydroorotate + H2O <=> N-Carbamoyl-L-aspartate (R01993, EC 3.5.2.3). Catalysed by dihydroorotase: BR141012304_11977, BR141012304_20430.
4. (S)-Dihydroorotate => Orotate. (S)-Dihydroorotate + Quinone <=> Orotate + Hydroquinone (R01868, EC 1.3.5.2). Catalysed by dihydroorotate dehydrogenase: pyrD (BR141012304_10234).
5. Orotate + 5-Phospho-alpha-D-ribose 1-diphosphate => Orotidine 5'-phosphate. Orotidine 5'-phosphate + Diphosphate <=> Orotate + 5-Phospho-alpha-D-ribose 1-diphosphate (R01870, EC 2.4.2.10). Catalysed by orotate phosphoribosyltransferase: pyrE (BR141012304_11991).
6. Orotidine 5'-phosphate => UMP. Orotidine 5'-phosphate <=> UMP + CO2 (R00965, EC 4.1.1.23). Catalysed by orotidine-5'-phosphate decarboxylase: pyrF (BR141012304_10613).

Pyridoxal phosphate biosynthesis, erythrose-4P => pyridoxal-P (module M00124, partly present):
1. D-Erythrose 4-phosphate <=> 4-Phospho-D-erythronate. Reaction R01825. No gene is listed for this step.
2. 4-Phospho-D-erythronate <=> 2-Oxo-3-hydroxy-4-phosphobutanoate. Reaction R04210. No gene is listed for this step.
3. 2-Oxo-3-hydroxy-4-phosphobutanoate <=> O-Phospho-4-hydroxy-L-threonine. O-Phospho-4-hydroxy-L-threonine + 2-Oxoglutarate <=> 2-Oxo-3-hydroxy-4-phosphobutanoate + L-Glutamate (R05085, EC 2.6.1.52). Catalysed by phosphoserine aminotransferase: serC (BR141012304_11012).
4. O-Phospho-4-hydroxy-L-threonine => 2-Amino-3-oxo-4-phosphonooxybutyrate. O-Phospho-4-hydroxy-L-threonine + NAD+ <=> 2-Amino-3-oxo-4-phosphonooxybutyrate + NADH + H+ (R05681, EC 1.1.1.262). Catalysed by 4-hydroxythreonine-4-phosphate dehydrogenase: pdxA (BR141012304_11963).
5. 2-Amino-3-oxo-4-phosphonooxybutyrate => 3-Amino-2-oxopropyl phosphate. 2-Amino-3-oxo-4-phosphonooxybutyrate <=> 3-Amino-2-oxopropyl phosphate + CO2 (R07406, EC 1.1.1.262). Catalysed by 4-hydroxythreonine-4-phosphate dehydrogenase: pdxA.
6. 3-Amino-2-oxopropyl phosphate => Pyridoxine phosphate. 3-Amino-2-oxopropyl phosphate + 1-Deoxy-D-xylulose 5-phosphate <=> Pyridoxine phosphate + Orthophosphate + 2 H2O (R05838, EC 2.6.99.2). Catalysed by pyridoxine 5-phosphate synthase: pdxJ (BR141012304_11325).
7. Pyridoxine phosphate => Pyridoxal phosphate. Pyridoxine phosphate + Oxygen <=> Hydrogen peroxide + Pyridoxal phosphate (R00278, EC 1.4.3.5). Catalysed by pyridoxamine 5'-phosphate oxidase: pdxH (BR141012304_10143).

C1-unit interconversion, prokaryotes (module M00140, partly present):
1. Tetrahydrofolate => 5,10-Methylenetetrahydrofolate. 5,10-Methylenetetrahydrofolate + Glycine + H2O <=> Tetrahydrofolate + L-Serine (R00945, EC 2.1.2.1). Catalysed by glycine hydroxymethyltransferase: glyA (BR141012304_11885).
2. 5,10-Methylenetetrahydrofolate <=> 5,10-Methenyltetrahydrofolate. 5,10-Methylenetetrahydrofolate + NADP+ <=> 5,10-Methenyltetrahydrofolate + NADPH (R01220, EC 1.5.1.5). Catalysed by methylenetetrahydrofolate dehydrogenase (NADP+) / methenyltetrahydrofolate cyclohydrolase: folD (BR141012304_20586).
3. 5,10-Methenyltetrahydrofolate <=> 10-Formyltetrahydrofolate. 5,10-Methenyltetrahydrofolate + H2O <=> 10-Formyltetrahydrofolate + H+ (R01655, EC 3.5.4.9). Catalysed by methylenetetrahydrofolate dehydrogenase (NADP+) / methenyltetrahydrofolate cyclohydrolase: folD.
4. 10-Formyltetrahydrofolate => Tetrahydrofolate. Reaction R00943. No gene is listed for this step.

Pantothenate biosynthesis, valine/L-aspartate => pantothenate (module M00119, partly present):
1. L-Valine <=> 3-Methyl-2-oxobutanoic acid. L-Valine + 2-Oxoglutarate <=> 3-Methyl-2-oxobutanoic acid + L-Glutamate (R01214, EC 2.6.1.42). Catalysed by branched-chain amino acid aminotransferase: BR141012304_20353.
2. 3-Methyl-2-oxobutanoic acid => 2-Dehydropantoate. 5,10-Methylenetetrahydrofolate + 3-Methyl-2-oxobutanoic acid + H2O <=> Tetrahydrofolate + 2-Dehydropantoate (R01226, EC 2.1.2.11). Catalysed by 3-methyl-2-oxobutanoate hydroxymethyltransferase: panB (BR141012304_10217).
3. 2-Dehydropantoate => (R)-Pantoate. Reaction R02472. No gene is listed for this step.
4. New starting compound: L-Aspartate => beta-Alanine. Reaction R00489. No gene is listed for this step.
5. (R)-Pantoate + beta-Alanine => Pantothenate. ATP + (R)-Pantoate + beta-Alanine <=> AMP + Diphosphate + Pantothenate (R02473, EC 6.3.2.1). Catalysed by pantoate--beta-alanine ligase: panC (BR141012304_10218).

Further reactions:
  1-Deoxy-D-xylulose 5-phosphate + Iminoglycine + Thiocarboxy-[sulfur-carrier protein] => 2-[(2R,5Z)-2-Carboxy-4-methylthiazol-5(2H)-ylidene]ethyl phosphate. 1-Deoxy-D-xylulose 5-phosphate + Iminoglycine + Thiocarboxy-[sulfur-carrier protein] <=> 2-[(2R,5Z)-2-Carboxy-4-methylthiazol-5(2H)-ylidene]ethyl phosphate + Sulfur-carrier protein + 2 H2O (R10247, EC 2.8.1.10). Catalysed by thiazole synthase: thiG (BR141012304_10331).
  4-Amino-2-methyl-5-(phosphooxymethyl)pyrimidine => 4-Amino-5-hydroxymethyl-2-methylpyrimidine diphosphate. ATP + 4-Amino-2-methyl-5-(phosphooxymethyl)pyrimidine <=> ADP + 4-Amino-5-hydroxymethyl-2-methylpyrimidine diphosphate (R04509, EC 2.7.4.7). Catalysed by hydroxymethylpyrimidine/phosphomethylpyrimidine kinase: thiD (BR141012304_10328).
  4-Amino-5-hydroxymethyl-2-methylpyrimidine diphosphate + 2-(2-Carboxy-4-methylthiazol-5-yl)ethyl phosphate => Thiamin monophosphate. 4-Amino-5-hydroxymethyl-2-methylpyrimidine diphosphate + 2-(2-Carboxy-4-methylthiazol-5-yl)ethyl phosphate <=> Thiamin monophosphate + Diphosphate + CO2 (R10712, EC 2.5.1.3). Catalysed by thiamine-phosphate pyrophosphorylase: thiE (BR141012304_10332), BR141012304_10993.
  Demethylmenaquinol => Menaquinol. Demethylmenaquinol + S-Adenosyl-L-methionine <=> Menaquinol + S-Adenosyl-L-homocysteine (R09736, EC 2.1.1.163). Catalysed by demethylmenaquinone methyltransferase / 2-methoxy-6-polyprenyl-1,4-benzoquinol methylase: ubiE.
  2-Polyprenyl-6-methoxyphenol => 2-Methoxy-6-all-trans-polyprenyl-1,4-benzoquinol. 2-Polyprenyl-6-methoxyphenol + Oxygen <=> 2-Methoxy-6-all-trans-polyprenyl-1,4-benzoquinol + H2O (R12658, EC 1.14.13.-). Catalysed by 2-octaprenyl-6-methoxyphenol hydroxylase: BR141012304_10819, ubiH2 (BR141012304_20495).
  Coproporphyrin III => Fe-coproporphyrin III. Fe-coproporphyrin III + 2 H+ <=> Coproporphyrin III + Fe2+ (R11329, EC 4.99.1.9). Catalysed by protoporphyrin/coproporphyrin ferrochelatase: hemH.
  Nicotinate D-ribonucleotide => Deamino-NAD+. ATP + Nicotinate D-ribonucleotide <=> Diphosphate + Deamino-NAD+ (R03005, EC 2.7.7.18). Catalysed by nicotinate-nucleotide adenylyltransferase: nadD (BR141012304_10876).
  Deamino-NAD+ => NAD+. ATP + Deamino-NAD+ + Ammonia <=> AMP + Diphosphate + NAD+ (R00189, EC 6.3.1.5). Catalysed by NAD+ synthase: nadE (BR141012304_11620).
  Glycine => Iminoglycine. Glycine + Oxygen <=> Iminoglycine + Hydrogen peroxide (R07463, EC 1.4.3.19). Catalysed by glycine oxidase: thiO (BR141012304_10329).
  Glycine => 5-Aminolevulinate. Succinyl-CoA + Glycine <=> 5-Aminolevulinate + CoA + CO2 (R00830, EC 2.3.1.37). Catalysed by 5-aminolevulinate synthase: BR141012304_10227.
  Sirohydrochlorin => Siroheme. Siroheme + 2 H+ <=> Fe2+ + Sirohydrochlorin (R02864, EC 4.99.1.4). Catalysed by uroporphyrin-III C-methyltransferase / precorrin-2 dehydrogenase / sirohydrochlorin ferrochelatase: BR141012304_10390.
  D-Glucose 1-phosphate => UDP-glucose. UTP + D-Glucose 1-phosphate <=> Diphosphate + UDP-glucose (R00289, EC 2.7.7.9). Catalysed by UTP--glucose-1-phosphate uridylyltransferase: galU (BR141012304_21112).
  UDP-glucose => UDP-glucuronate. UDP-glucose + H2O + 2 NAD+ <=> UDP-glucuronate + 2 NADH + 2 H+ (R00286, EC 1.1.1.22). Catalysed by UDPglucose 6-dehydrogenase: ugd (BR141012304_20475).
  Thiamin monophosphate => Thiamine. Thiamin monophosphate + H2O <=> Thiamine + Orthophosphate (R02135, EC 3.1.3.1). Catalysed by alkaline phosphatase: phoA.
  Thiamine => Thiamin diphosphate. ATP + Thiamine <=> AMP + Thiamin diphosphate (R00619, EC 2.7.6.2). Catalysed by thiamine pyrophosphokinase: thiN (BR141012304_10952).
  3-Aminopropanal => beta-Alanine. 3-Aminopropanal + NAD+ + H2O <=> beta-Alanine + NADH + H+ (R00904, EC 1.2.1.3). Catalysed by aldehyde dehydrogenase (NAD+): BR141012304_20349, BR141012304_20796.
  8-Amino-7-(carboxyamino)nonanoate => Dethiobiotin. 8-Amino-7-(carboxyamino)nonanoate + ATP <=> Dethiobiotin + ADP + Orthophosphate (R12934, EC 6.3.3.3). Catalysed by dethiobiotin synthetase: bioD.
  Chorismate => 4-Amino-4-deoxychorismate. Chorismate + L-Glutamine <=> 4-Amino-4-deoxychorismate + L-Glutamate (R01716, EC 2.6.1.85). Catalysed by para-aminobenzoate synthetase component I: BR141012304_21121.
  4-Amino-4-deoxychorismate => 4-Aminobenzoate. 4-Amino-4-deoxychorismate <=> 4-Aminobenzoate + Pyruvate (R05553, EC 4.1.3.38). Catalysed by 4-amino-4-deoxychorismate lyase: BR141012304_21120.
  Phylloquinone => Phylloquinol. Phylloquinone + NADH + H+ <=> Phylloquinol + NAD+ (R03816, EC 1.6.5.2). Catalysed by NAD(P)H dehydrogenase (quinone): wrbA (BR141012304_11654).
  Heme => Heme O. Heme + H2O + trans,trans-Farnesyl diphosphate <=> Heme O + Diphosphate (R07411, EC 2.5.1.141). Catalysed by heme o synthase: ctaB (BR141012304_10094).
  Heme O => Heme A. Heme O + H2O + 2 Acceptor <=> Heme A + 2 Reduced acceptor (R07412, EC 1.17.99.9). Catalysed by heme a synthase: BR141012304_11865.
  GTP => 7,8-Dihydroneopterin 3'-triphosphate. GTP + H2O <=> 7,8-Dihydroneopterin 3'-triphosphate + Formate (R00424, EC 3.5.4.16). Catalysed by GTP cyclohydrolase IA: folE.
  7,8-Dihydroneopterin 3'-triphosphate => 6-Pyruvoyltetrahydropterin. 7,8-Dihydroneopterin 3'-triphosphate <=> 6-Pyruvoyltetrahydropterin + Triphosphate (R04286, EC 4.2.3.12). Catalysed by 6-pyruvoyltetrahydropterin/6-carboxytetrahydropterin synthase: queD (BR141012304_10744).
  4-Methyl-5-(2-phosphooxyethyl)thiazole + 4-Amino-5-hydroxymethyl-2-methylpyrimidine diphosphate => Thiamin monophosphate. 4-Amino-5-hydroxymethyl-2-methylpyrimidine diphosphate + 4-Methyl-5-(2-phosphooxyethyl)thiazole <=> Diphosphate + Thiamin monophosphate (R03223, EC 2.5.1.3). Catalysed by thiamine-phosphate pyrophosphorylase: thiE, BR141012304_10993.
  Menaquinone => Menaquinol. Menaquinone + H+ + NADH <=> Menaquinol + NAD+ (R02964, EC 1.6.5.2). Catalysed by NAD(P)H dehydrogenase (quinone): wrbA.
  NAD+ => NADP+. ATP + NAD+ <=> ADP + NADP+ (R00104, EC 2.7.1.23). Catalysed by NAD+ kinase: ppnK (BR141012304_11556).
  Dihydrofolate <=> Folate. Dihydrofolate + NAD+ <=> Folate + NADH + H+ (R02235, EC 1.5.1.3). Catalysed by dihydrofolate reductase: folA.
  Folate => Tetrahydrofolate. Tetrahydrofolate + 2 NAD+ <=> Folate + 2 NADH + 2 H+ (R00937, EC 1.5.1.3). Catalysed by dihydrofolate reductase: folA.
  Tetrahydrofolate <=> THF-L-glutamate. ATP + Tetrahydrofolate + L-Glutamate <=> ADP + Orthophosphate + THF-L-glutamate (R00942, EC 6.3.2.17). Catalysed by dihydrofolate synthase / folylpolyglutamate synthase: folC.
  Folate => Tetrahydrofolate. Tetrahydrofolate + 2 NADP+ <=> Folate + 2 NADPH + 2 H+ (R00940, EC 1.5.1.3). Catalysed by dihydrofolate reductase: folA.
  Dihydrofolate <=> Folate. Dihydrofolate + NADP+ <=> Folate + NADPH + H+ (R02236, EC 1.5.1.3). Catalysed by dihydrofolate reductase: folA.
  Thiamine => 5-(2-Hydroxyethyl)-4-methylthiazole + 4-Amino-5-hydroxymethyl-2-methylpyrimidine. Thiamine + H2O <=> 4-Amino-5-hydroxymethyl-2-methylpyrimidine + 5-(2-Hydroxyethyl)-4-methylthiazole + H+ (R02133, EC 3.5.99.2). Catalysed by thiaminase (transcriptional activator TenA): BR141012304_10334.
  4-Amino-5-hydroxymethyl-2-methylpyrimidine => 4-Amino-2-methyl-5-(phosphooxymethyl)pyrimidine. ATP + 4-Amino-5-hydroxymethyl-2-methylpyrimidine <=> ADP + 4-Amino-2-methyl-5-(phosphooxymethyl)pyrimidine (R03471, EC 2.7.1.49). Catalysed by hydroxymethylpyrimidine/phosphomethylpyrimidine kinase: thiD.
  Enzyme N6-(dihydrolipoyl)lysine <=> Enzyme N6-(lipoyl)lysine. Enzyme N6-(dihydrolipoyl)lysine + NAD+ <=> Enzyme N6-(lipoyl)lysine + NADH + H+ (R07618, EC 1.8.1.4). Catalysed by dihydrolipoyl dehydrogenase: BR141012304_10805, BR141012304_11725, BR141012304_20458.
  Pyridoxal <=> Pyridoxal phosphate. ATP + Pyridoxal <=> ADP + Pyridoxal phosphate (R00174, EC 2.7.1.35). Catalysed by pyridoxine kinase: BR141012304_10889.
  L-Methionine => S-Adenosyl-L-methionine. Orthophosphate + Diphosphate + S-Adenosyl-L-methionine <=> ATP + L-Methionine + H2O (R00177, EC 2.5.1.6). Catalysed by S-adenosylmethionine synthetase: metK (BR141012304_10586).
  Nicotinamide => Nicotinate. Nicotinamide + H2O <=> Nicotinate + Ammonia (R01268, EC 3.5.1.19). Catalysed by nicotinamidase/pyrazinamidase: pncA (BR141012304_11251).
  Nicotinate => Nicotinate D-ribonucleotide. Nicotinate D-ribonucleotide + Diphosphate + ADP + Orthophosphate <=> Nicotinate + 5-Phospho-alpha-D-ribose 1-diphosphate + ATP + H2O + H+ (R01724, EC 6.3.4.21). Catalysed by nicotinate phosphoribosyltransferase: pncB (BR141012304_10447).
  Cob(I)alamin => Cobamide coenzyme. ATP + Cob(I)alamin <=> Triphosphate + Cobamide coenzyme (R01492, EC 2.5.1.17). Catalysed by cob(I)alamin adenosyltransferase: BR141012304_10742; cob(I)alamin adenosyltransferase: cobO.
  Pyridoxine <=> Pyridoxine phosphate. ATP + Pyridoxine <=> ADP + Pyridoxine phosphate (R01909, EC 2.7.1.35). Catalysed by pyridoxine kinase: BR141012304_10889.
  L-Cysteine => [Enzyme]-S-sulfanylcysteine. [Enzyme]-cysteine + L-Cysteine <=> [Enzyme]-S-sulfanylcysteine + L-Alanine (R07460, EC 2.8.1.7). Catalysed by cysteine desulfurase: BR141012304_11735.
  Reduced FMN => Dimethylbenzimidazole. Reduced FMN + Oxygen <=> Dimethylbenzimidazole + D-Erythrose 4-phosphate + H2O (R09083, EC 1.13.11.79). Catalysed by 5,6-dimethylbenzimidazole synthase: BR141012304_20838.
  7,8-Dihydrobiopterin => Tetrahydrobiopterin. Tetrahydrobiopterin + NADP+ <=> 7,8-Dihydrobiopterin + NADPH + H+ (R11765, EC 1.5.1.3). Catalysed by dihydrofolate reductase: folA.
  THF-polyglutamate <=> THF-polyglutamate. ATP + THF-polyglutamate(n) + L-Glutamate <=> ADP + Orthophosphate + THF-polyglutamate(n+1) (R04241, EC 6.3.2.17). Catalysed by dihydrofolate synthase / folylpolyglutamate synthase: folC.

Other genes on the map:
  BR141012304_20676: hypothetical protein [K24843]

Modules complete in this genome:
  Tetrahydrofolate biosynthesis, GTP => THF (M00126)
  Adenine ribonucleotide biosynthesis, IMP => ADP,ATP (M00049)
  Pyrimidine ribonucleotide biosynthesis, UMP => UDP/UTP,CDP/CTP (M00052)
  Glutathione biosynthesis, glutamate => glutathione (M00118)
  Coenzyme A biosynthesis, pantothenate => CoA (M00120)
  Biotin biosynthesis, pimeloyl-ACP/CoA => biotin (M00123)
  Lipoic acid biosynthesis, plants and bacteria, octanoyl-ACP => dihydrolipoyl-E2/H (M00881)
  Molybdenum cofactor biosynthesis, GTP => molybdenum cofactor (M00880)
